Pathway: Nucleotide metabolism - Anaerocolumna chitinilytica
KEGG pathway acht01232
Organism: Anaerocolumna chitinilytica (Prokaryotes > Bacteria > Clostridia > Anaerocolumna)
Projected from a reference pathway through KEGG orthologs, so not all of it need apply to this organism.
Class: Pathway map

[Deoxyribonucleotide biosynthesis, ADP/GDP/CDP/UDP => dATP/dGTP/dCTP/dUTP (module M00053, partly present)]
Step 1: ADP => dADP. dADP + Thioredoxin disulfide + H2O <=> Thioredoxin + ADP (R02017, EC 1.17.4.1). Catalysed by ribonucleoside-diphosphate reductase alpha chain: nrdE (bsdcttw_39700); ribonucleoside-diphosphate reductase beta chain: nrdF (bsdcttw_39690).
Step 2: dADP <=> dATP. Reaction R01137. No gene is listed for this step.
Step 3: New starting compound: GDP => dGDP. dGDP + Thioredoxin disulfide + H2O <=> GDP + Thioredoxin (R02019, EC 1.17.4.1). Catalysed by ribonucleoside-diphosphate reductase alpha chain: nrdE; ribonucleoside-diphosphate reductase beta chain: nrdF.
Step 4: dGDP <=> dGTP. Reaction R01857. No gene is listed for this step.
Step 5: New starting compound: CDP => dCDP. dCDP + Thioredoxin disulfide + H2O <=> Thioredoxin + CDP (R02024, EC 1.17.4.1). Catalysed by ribonucleoside-diphosphate reductase alpha chain: nrdE; ribonucleoside-diphosphate reductase beta chain: nrdF.
Step 6: dCDP <=> dCTP. Reaction R02326. No gene is listed for this step.
Step 7: New starting compound: UDP <=> dUDP. dUDP + Thioredoxin disulfide + H2O <=> Thioredoxin + UDP (R02018, EC 1.17.4.1). Catalysed by ribonucleoside-diphosphate reductase alpha chain: nrdE; ribonucleoside-diphosphate reductase beta chain: nrdF.
Step 8: dUDP <=> dUTP. Reaction R02331. No gene is listed for this step.

[Pyrimidine deoxyribonucleotide biosynthesis, UDP => dTTP (module M00938, partly present)]
Step 1: UDP <=> dUDP. Reaction R02018 (nrdE, nrdF), as in step 7 of module M00053.
Step 2: dUDP <=> dUTP. Reaction R02331. No gene is listed for this step.
Step 3: dUTP => dUMP. dUTP + H2O <=> dUMP + Diphosphate (R02100, EC 3.6.1.23). Catalysed by dUTP diphosphatase: dut (bsdcttw_07390).
Step 4: dUMP => dTMP. dUMP + 5,10-Methylenetetrahydrofolate <=> Dihydrofolate + dTMP (R02101, EC 2.1.1.45). Catalysed by thymidylate synthase: thyA1 (bsdcttw_11040). Alternatively: 5,10-Methylenetetrahydrofolate + dUMP + NADPH + H+ <=> Tetrahydrofolate + dTMP + NADP+ (R06613, EC 2.1.1.148). Catalysed by thymidylate synthase (FAD): bsdcttw_43600.
Step 5: dTMP => dTDP. Reaction R02094. No gene is listed for this step.
Step 6: dTDP <=> dTTP. Reaction R02093. No gene is listed for this step.

[Adenine ribonucleotide degradation, AMP => Urate (module M00958, partly present)]
Step 1: AMP => IMP. Reaction R00181. No gene is listed for this step.
Step 2: IMP => Inosine. IMP + H2O <=> Inosine + Orthophosphate (R01126, EC 3.1.3.5). Catalysed by 5'-nucleotidase / UDP-sugar diphosphatase: bsdcttw_40540.
Step 3: From the substrate of step 1: AMP => Adenosine. AMP + H2O <=> Adenosine + Orthophosphate (R00183, EC 3.1.3.5). Catalysed by 5'-nucleotidase / UDP-sugar diphosphatase: bsdcttw_40540.
Step 4: Adenosine => Inosine. Adenosine + H2O <=> Inosine + Ammonia (R01560, EC 3.5.4.4). Catalysed by purine-nucleoside/S-methyl-5'-thioadenosine phosphorylase / adenosine deaminase: bsdcttw_28250.
Step 5: Inosine <=> Hypoxanthine. Inosine + Orthophosphate <=> Hypoxanthine + alpha-D-Ribose 1-phosphate (R01863, EC 2.4.2.1). Catalysed by purine-nucleoside phosphorylase: punA (bsdcttw_18470); purine-nucleoside phosphorylase: deoD (bsdcttw_42870); purine-nucleoside/S-methyl-5'-thioadenosine phosphorylase / adenosine deaminase: bsdcttw_28250.
Step 6: Hypoxanthine => Xanthine. Reaction R01768 or R01769. No gene is listed for this step.
Step 7: Xanthine => Urate. Reaction R02103 or R02107. No gene is listed for this step.

[Adenine ribonucleotide biosynthesis, IMP => ADP,ATP (module M00049, partly present)]
Step 1: IMP => N6-(1,2-Dicarboxyethyl)-AMP. GTP + IMP + L-Aspartate <=> GDP + Orthophosphate + N6-(1,2-Dicarboxyethyl)-AMP (R01135, EC 6.3.4.4). Catalysed by adenylosuccinate synthase: purA (bsdcttw_07430).
Step 2: N6-(1,2-Dicarboxyethyl)-AMP => AMP. N6-(1,2-Dicarboxyethyl)-AMP <=> Fumarate + AMP (R01083, EC 4.3.2.2). Catalysed by adenylosuccinate lyase: bsdcttw_07340.
Step 3: AMP <=> ADP. ATP + AMP <=> 2 ADP (R00127, EC 2.7.4.3). Catalysed by adenylate kinase: adk (bsdcttw_43840).
Step 4: ADP <=> ATP. Reaction R00331. No gene is listed for this step.

[Guanine ribonucleotide biosynthesis, IMP => GDP,GTP (module M00050, partly present)]
Step 1: IMP => Xanthosine 5'-phosphate. IMP + NAD+ + H2O <=> Xanthosine 5'-phosphate + NADH + H+ (R01130, EC 1.1.1.205). Catalysed by IMP dehydrogenase: guaB (bsdcttw_06900).
Step 2: Xanthosine 5'-phosphate => GMP. ATP + Xanthosine 5'-phosphate + Ammonia <=> AMP + Diphosphate + GMP (R01230, EC 6.3.5.2). Catalysed by GMP synthase (glutamine-hydrolysing): guaA (bsdcttw_42960). Alternatively: ATP + Xanthosine 5'-phosphate + L-Glutamine + H2O <=> AMP + Diphosphate + GMP + L-Glutamate (R01231, EC 6.3.5.2). Catalysed by GMP synthase (glutamine-hydrolysing): guaA.
Step 3: GMP <=> GDP. Reaction R00332. No gene is listed for this step.
Step 4: GDP <=> GTP. Reaction R00330. No gene is listed for this step.

[Pyrimidine ribonucleotide biosynthesis, UMP => UDP/UTP,CDP/CTP (module M00052, partly present)]
Step 1: UMP <=> UDP. ATP + UMP <=> ADP + UDP (R00158, EC 2.7.4.22). Catalysed by uridylate kinase: pyrH (bsdcttw_32970).
Step 2: UDP <=> UTP. Reaction R00156. No gene is listed for this step.
Step 3: UTP => CTP. ATP + UTP + Ammonia <=> ADP + Orthophosphate + CTP (R00571, EC 6.3.4.2). Catalysed by CTP synthase: pyrG (bsdcttw_42410). Alternatively: ATP + UTP + L-Glutamine + H2O <=> ADP + Orthophosphate + CTP + L-Glutamate (R00573, EC 6.3.4.2). Catalysed by CTP synthase: pyrG.
Step 4: CTP <=> CDP. Reaction R00570. No gene is listed for this step.

[Guanine ribonucleotide degradation, GMP => Urate (module M00959, partly present)]
Step 1: GMP => Guanosine. GMP + H2O <=> Guanosine + Orthophosphate (R01227, EC 3.1.3.5). Catalysed by 5'-nucleotidase / UDP-sugar diphosphatase: bsdcttw_40540.
Step 2: Guanosine <=> Guanine. Guanosine + Orthophosphate <=> Guanine + alpha-D-Ribose 1-phosphate (R02147, EC 2.4.2.1). Catalysed by purine-nucleoside phosphorylase: punA; purine-nucleoside phosphorylase: deoD; purine-nucleoside/S-methyl-5'-thioadenosine phosphorylase / adenosine deaminase: bsdcttw_28250.
Step 3: Guanine => Xanthine. Reaction R01676. No gene is listed for this step.
Step 4: Xanthine => Urate. Reaction R02103 or R02107. No gene is listed for this step.

[Further reactions]
Adenine <=> AMP. AMP + Diphosphate <=> Adenine + 5-Phospho-alpha-D-ribose 1-diphosphate (R00190, EC 2.4.2.7). Catalysed by adenine phosphoribosyltransferase: apt (bsdcttw_10070).
Adenine => Hypoxanthine. Adenine + H2O <=> Hypoxanthine + Ammonia (R01244, EC 3.5.4.2). Catalysed by adenine deaminase: ade (bsdcttw_05010).
Hypoxanthine => IMP. IMP + Diphosphate <=> Hypoxanthine + 5-Phospho-alpha-D-ribose 1-diphosphate (R01132, EC 2.4.2.8). Catalysed by hypoxanthine phosphoribosyltransferase: hprT (bsdcttw_47070).
dGTP => Deoxyguanosine. dGTP + H2O <=> Deoxyguanosine + Triphosphate (R01856, EC 3.1.5.1). Catalysed by dGTPase: bsdcttw_05600, bsdcttw_38850.
dGMP => Deoxyguanosine. dGMP + H2O <=> Deoxyguanosine + Orthophosphate (R01968, EC 3.1.3.5, 3.1.3.89). Catalysed by 5'-deoxynucleotidase: bsdcttw_42970; 5'-nucleotidase / UDP-sugar diphosphatase: bsdcttw_40540.
Deoxyguanosine <=> Guanine. Deoxyguanosine + Orthophosphate <=> Guanine + 2-Deoxy-D-ribose 1-phosphate (R01969, EC 2.4.2.1). Catalysed by purine-nucleoside phosphorylase: punA; purine-nucleoside phosphorylase: deoD.
Guanine => GMP. GMP + Diphosphate <=> Guanine + 5-Phospho-alpha-D-ribose 1-diphosphate (R01229, EC 2.4.2.22, 2.4.2.8). Catalysed by hypoxanthine phosphoribosyltransferase: hprT; xanthine phosphoribosyltransferase: xpt (bsdcttw_25550).
Uracil => UMP. UMP + Diphosphate <=> Uracil + 5-Phospho-alpha-D-ribose 1-diphosphate (R00966, EC 2.4.2.9). Catalysed by uracil phosphoribosyltransferase: upp (bsdcttw_10210).
UMP => Uridine. UMP + H2O <=> Uridine + Orthophosphate (R00963, EC 3.1.3.5). Catalysed by 5'-nucleotidase / UDP-sugar diphosphatase: bsdcttw_40540.
Uridine => UMP. ATP + Uridine <=> ADP + UMP (R00964, EC 2.7.1.48). Catalysed by uridine kinase: udk_1 (bsdcttw_17240), udk_2 (bsdcttw_22730), bsdcttw_38810.
Uridine => UMP. GTP + Uridine <=> GDP + UMP (R00968, EC 2.7.1.48). Catalysed by uridine kinase: udk_1, udk_2, bsdcttw_38810.
Uridine <=> Uracil. Uridine + Orthophosphate <=> Uracil + alpha-D-Ribose 1-phosphate (R01876, EC 2.4.2.3). Catalysed by uridine phosphorylase: bsdcttw_19160, udp (bsdcttw_22420).
CMP => Cytidine. CMP + H2O <=> Cytidine + Orthophosphate (R00511, EC 3.1.3.5). Catalysed by 5'-nucleotidase / UDP-sugar diphosphatase: bsdcttw_40540.
Cytidine => CMP. ATP + Cytidine <=> ADP + CMP (R00513, EC 2.7.1.48). Catalysed by uridine kinase: udk_1, udk_2, bsdcttw_38810.
CMP <=> CDP. ATP + CMP <=> ADP + CDP (R00512, EC 2.7.4.25). Catalysed by CMP/dCMP kinase: cmk (bsdcttw_28600), bsdcttw_48610.
Cytidine => CMP. GTP + Cytidine <=> GDP + CMP (R00517, EC 2.7.1.48). Catalysed by uridine kinase: udk_1, udk_2, bsdcttw_38810.
Cytidine => Uridine. Cytidine + H2O <=> Uridine + Ammonia (R01878, EC 3.5.4.5). Catalysed by cytidine deaminase: cdd (bsdcttw_39210).
dCMP => dUMP. dCMP + H2O <=> dUMP + Ammonia (R01663, EC 3.5.4.12). Catalysed by dCMP deaminase: bsdcttw_06920.
dUMP => Deoxyuridine. dUMP + H2O <=> Deoxyuridine + Orthophosphate (R02102, EC 3.1.3.5, 3.1.3.89). Catalysed by 5'-deoxynucleotidase: bsdcttw_42970; 5'-nucleotidase / UDP-sugar diphosphatase: bsdcttw_40540.
Deoxyuridine => dUMP. ATP + Deoxyuridine <=> ADP + dUMP (R02099, EC 2.7.1.21). Catalysed by thymidine kinase: tdk (bsdcttw_29820).
dCMP => Deoxycytidine. dCMP + H2O <=> Deoxycytidine + Orthophosphate (R01664, EC 3.1.3.5, 3.1.3.89). Catalysed by 5'-deoxynucleotidase: bsdcttw_42970; 5'-nucleotidase / UDP-sugar diphosphatase: bsdcttw_40540.
dCMP <=> dCDP. ATP + dCMP <=> ADP + dCDP (R01665, EC 2.7.4.25). Catalysed by CMP/dCMP kinase: cmk, bsdcttw_48610.
Deoxycytidine => Deoxyuridine. Deoxycytidine + H2O <=> Deoxyuridine + Ammonia (R02485, EC 3.5.4.5). Catalysed by cytidine deaminase: cdd.
dTMP => Thymidine. dTMP + H2O <=> Thymidine + Orthophosphate (R01569, EC 3.1.3.5, 3.1.3.89). Catalysed by 5'-deoxynucleotidase: bsdcttw_42970; 5'-nucleotidase / UDP-sugar diphosphatase: bsdcttw_40540.
Thymidine => dTMP. ATP + Thymidine <=> ADP + dTMP (R01567, EC 2.7.1.21). Catalysed by thymidine kinase: tdk.
dTTP => dTMP. dTTP + H2O <=> dTMP + Diphosphate (R11323, EC 3.6.1.9, 3.6.1.-). Catalysed by nucleoside triphosphate diphosphatase: bsdcttw_47150; nucleoside triphosphate pyrophosphatase: maf (bsdcttw_34950).
Adenosine <=> Adenine. Adenosine + Orthophosphate <=> Adenine + alpha-D-Ribose 1-phosphate (R01561, EC 2.4.2.1). Catalysed by purine-nucleoside phosphorylase: punA; purine-nucleoside phosphorylase: deoD; purine-nucleoside/S-methyl-5'-thioadenosine phosphorylase / adenosine deaminase: bsdcttw_28250.
Xanthine => Xanthosine 5'-phosphate. Xanthosine 5'-phosphate + Diphosphate <=> Xanthine + 5-Phospho-alpha-D-ribose 1-diphosphate (R02142, EC 2.4.2.22, 2.4.2.8). Catalysed by hypoxanthine phosphoribosyltransferase: hprT; xanthine phosphoribosyltransferase: xpt.
Xanthosine 5'-phosphate => Xanthosine. Xanthosine 5'-phosphate + H2O <=> Xanthosine + Orthophosphate (R02719, EC 3.1.3.5). Catalysed by 5'-nucleotidase / UDP-sugar diphosphatase: bsdcttw_40540.
Xanthosine <=> Xanthine. Xanthosine + Orthophosphate <=> Xanthine + alpha-D-Ribose 1-phosphate (R02297, EC 2.4.2.1). Catalysed by purine-nucleoside phosphorylase: punA; purine-nucleoside phosphorylase: deoD.
ATP => AMP. ATP + H2O <=> AMP + Diphosphate (R00087, EC 3.6.1.9). Catalysed by nucleoside triphosphate diphosphatase: bsdcttw_47150.
ATP => dATP. ATP + Formate <=> dATP + CO2 + H2O (R11634, EC 1.1.98.6). Catalysed by ribonucleoside-triphosphate reductase (formate): nrdD_1 (bsdcttw_11030), nrdD_2 (bsdcttw_48800).
GTP => GMP. GTP + H2O <=> GMP + Diphosphate (R00426, EC 3.6.1.9). Catalysed by nucleoside triphosphate diphosphatase: bsdcttw_47150.
GTP => dGTP. GTP + Formate <=> dGTP + CO2 + H2O (R11633, EC 1.1.98.6). Catalysed by ribonucleoside-triphosphate reductase (formate): nrdD_1, nrdD_2.
UTP => UMP. UTP + H2O <=> UMP + Diphosphate (R00662, EC 3.6.1.9, 3.6.1.-). Catalysed by nucleoside triphosphate diphosphatase: bsdcttw_47150; nucleoside triphosphate pyrophosphatase: maf.
UTP => dUTP. UTP + Formate <=> dUTP + CO2 + H2O (R11635, EC 1.1.98.6). Catalysed by ribonucleoside-triphosphate reductase (formate): nrdD_1, nrdD_2.
CTP => CMP. CTP + H2O <=> CMP + Diphosphate (R00515, EC 3.6.1.9, 3.6.1.-). Catalysed by nucleoside triphosphate diphosphatase: bsdcttw_47150; nucleoside triphosphate pyrophosphatase: maf.
CTP => dCTP. CTP + Formate <=> dCTP + CO2 + H2O (R11636, EC 1.1.98.6). Catalysed by ribonucleoside-triphosphate reductase (formate): nrdD_1, nrdD_2.
XTP => Xanthosine 5'-phosphate. XTP + H2O <=> Xanthosine 5'-phosphate + Diphosphate (R02720, EC 3.6.1.66). Catalysed by XTP/dITP diphosphohydrolase: bsdcttw_04470.
dITP => 2'-Deoxyinosine 5'-phosphate. dITP + H2O <=> 2'-Deoxyinosine 5'-phosphate + Diphosphate (R03531, EC 3.6.1.66). Catalysed by XTP/dITP diphosphohydrolase: bsdcttw_04470.
2'-Deoxyinosine 5'-phosphate => Deoxyinosine. 2'-Deoxyinosine 5'-phosphate + H2O <=> Deoxyinosine + Orthophosphate (R12958, EC 3.1.3.5, 3.1.3.89). Catalysed by 5'-deoxynucleotidase: bsdcttw_42970; 5'-nucleotidase / UDP-sugar diphosphatase: bsdcttw_40540.
Deoxyinosine <=> Hypoxanthine. Deoxyinosine + Orthophosphate <=> Hypoxanthine + 2-Deoxy-D-ribose 1-phosphate (R02748, EC 2.4.2.1). Catalysed by purine-nucleoside phosphorylase: punA; purine-nucleoside phosphorylase: deoD.
dAMP <=> dADP. ATP + dAMP <=> ADP + dADP (R01547, EC 2.7.4.3). Catalysed by adenylate kinase: adk.
dAMP => Deoxyadenosine. dAMP + H2O <=> Deoxyadenosine + Orthophosphate (R02088, EC 3.1.3.5, 3.1.3.89). Catalysed by 5'-deoxynucleotidase: bsdcttw_42970; 5'-nucleotidase / UDP-sugar diphosphatase: bsdcttw_40540.
Deoxyadenosine <=> Adenine. Deoxyadenosine + Orthophosphate <=> Adenine + 2-Deoxy-D-ribose 1-phosphate (R02557, EC 2.4.2.1). Catalysed by purine-nucleoside phosphorylase: punA; purine-nucleoside phosphorylase: deoD.
